L-proline degradation I in Phenylobacterium zucineum
Subsystem of Phenylobacterium-zucineum (paromita98/RECONSTRUCTION-OF-GENOME-SCALE-METABOLIC-MODEL), a genome-scale metabolic model of Phenylobacterium zucineum. It holds 8 reactions and 3 genes.

1. L-Glutamate 5-semialdehyde:NAD+ oxidoreductase, EC 1.2.1.88, 1.5.1.12
   H2O + NAD + L-Glutamate5-semialdehyde -> 2 H+ + NADH + L-Glutamate  (cytosol)
   Genes: NC_011144_1_2827563_2826121 or NC_011144_1_3263137_3261725 or NC_011144_1_338155_341175

2. L-glutamate 5-semialdehyde dehydratase (spontaneous)
   L-Glutamate5-semialdehyde -> H+ + H2O + 1-Pyrroline-5-carboxylate  (cytosol)

3. (S)-1-pyrroline-5-carboxylate:NAD+ oxidoreductase, EC 1.2.1.88, 1.5.1.12
   2 H2O + NAD + 1-Pyrroline-5-carboxylate -> H+ + NADH + L-Glutamate  (cytosol)
   Genes: NC_011144_1_2827563_2826121 or NC_011144_1_3263137_3261725 or NC_011144_1_338155_341175

4. (S)-1-pyrroline-5-carboxylate:NADP+ oxidoreductase, EC 1.2.1.88, 1.5.1.12
   2 H2O + NADP + 1-Pyrroline-5-carboxylate -> H+ + L-Glutamate + NADPH  (cytosol)
   Genes: NC_011144_1_2827563_2826121 or NC_011144_1_3263137_3261725 or NC_011144_1_338155_341175

5. L-1-Pyrroline-3-hydroxy-5-carboxylate:NAD+ oxidoreductase, EC 1.2.1.88, 1.5.1.12
   2 H2O + NAD + 3-Hydroxy-L-1-pyrroline-5-carboxylate <-> H+ + NADH + 4-Hydroxy-L-glutamate  (cytosol)
   Genes: NC_011144_1_2827563_2826121 or NC_011144_1_3263137_3261725 or NC_011144_1_338155_341175

6. L-1-Pyrroline-3-hydroxy-5-carboxylate:NADP+ oxidoreductase, EC 1.2.1.88, 1.5.1.12
   2 H2O + NADP + 3-Hydroxy-L-1-pyrroline-5-carboxylate <-> H+ + NADPH + 4-Hydroxy-L-glutamate  (cytosol)
   Genes: NC_011144_1_2827563_2826121 or NC_011144_1_3263137_3261725 or NC_011144_1_338155_341175

7. L-erythro-4-Hydroxyglutamate:NAD+ oxidoreductase, EC 1.5.5.2
   2 H+ + NADH + 4-Hydroxy-L-glutamate <-> H2O + NAD + L-4-Hydroxyglutamatesemialdehyde  (cytosol)
   Genes: NC_011144_1_2827563_2826121 or NC_011144_1_3263137_3261725 or NC_011144_1_338155_341175

8. proline oxidase, EC 1.5.5.2
   L-Proline + Ubiquinone-8 -> H+ + 1-Pyrroline-5-carboxylate + Ubiquinol-8  (cytosol)
   Genes: NC_011144_1_338155_341175